Vitamin B12 and protoheme metabolism in an organism or community that the file does not name
Subsystem of SRR9222511.asm1 (Gibbons-Lab/2021_microbiome_course_data), a genome-scale metabolic model of an organism or community that the file does not name. It holds 3 reactions and 2 genes.
The model file names no subsystems; reactions are grouped by the subsystem or pathway that their identifiers have in BiGG, VMH, KEGG or MetaCyc, so a group may be only a fragment of its pathway.

reaction | equation | compartment | EC | gene rule | PMID
GDOCBIK | Adenosyl cobinamide + GTP ⇌ Adenosyl cobinamide phosphate + GDP + H+ | cytosol | - | k141_1141_85 | -
SAMU3 | S-Adenosyl-L-methionine + 7 H+ + Uroporphyrinogen III → S-Adenosyl-L-homocysteine + Precorrin-1 | cytosol | - | k141_2477_182 | -
ALMPC | S-Adenosyl-L-methionine + Precorrin-1 → S-Adenosyl-L-homocysteine + Dihydrosirohydrochlorin + 8 H+ | cytosol | - | k141_2477_182 | -